A KEGG organism pathway
Organism: Chlamydia trachomatis RC-L2/55 (Prokaryotes > Bacteria > Chlamydiota > Chlamydia)
Derived from the reference map by orthology, which does not show that the pathway is active here.
Only part of this genome's gene assignments is listed here.

## Genes
  ligA (CTRC55_00770): NAD-dependent DNA ligase LigA [K01972; EC 6.5.1.2]
  dnaE (CTRC55_02870): DNA polymerase III subunit alpha [K02337; EC 2.7.7.7]
  CTRC55_00405: DNA polymerase III subunit beta [K02338; EC 2.7.7.7]
  CTRC55_00255: hypothetical protein [K02340; EC 2.7.7.7]
  CTRC55_01350: DNA polymerase III subunit epsilon [K02342; EC 2.7.7.7]
  CTRC55_02825: DNA polymerase III subunit epsilon [K02342; EC 2.7.7.7]
  CTRC55_00970: DNA polymerase III subunit delta' [K02343; EC 2.7.7.7]
  CTRC55_01735: DNA polymerase III subunits gamma and tau [K02343; EC 2.7.7.7]
  mutL (CTRC55_03025): DNA mismatch repair protein MutL [K03572]
  xseA (CTRC55_01705): exodeoxyribonuclease VII large subunit [K03601; EC 3.1.11.6]
  CTRC55_01710: exodeoxyribonuclease VII small subunit [K03602; EC 3.1.11.6]
  CTRC55_03205: DNA helicase [K03657; EC 5.6.2.4]

This pathway is Mismatch repair - Chlamydia trachomatis RC-L2/55.
KEGG pathway ctrc03430
Class: Genetic Information Processing > Replication and repair
